Helicobacter pylori 26695 (matthiaskoenig/cy3sbml): Folate Metabolism
Organism: Helicobacter pylori 26695
8 reactions and 4 genes.
The model file names no subsystems; reactions are grouped by the subsystem or pathway that their identifiers have in BiGG, VMH, KEGG or MetaCyc, so a group may be only a fragment of its pathway.

reaction | equation | compartment | EC | gene rule | PMID
GCALDD: Glycolaldehyde dehydrogenase | Glycolaldehyde + H2O + NAD+ ⇌ Glycolate + 2 H+ + NADH | cytosol | 1.2.1.21 | - | -
HPPK: 2-amino-4-hydroxy-6-hydroxymethyldihydropteridine diphosphokinase | M 2 Amino 4 hydroxy 6 hydroxymethyl 7 8 dihydropteridine - + ATP → M 2 Amino 4 hydroxy 6 hydroxymethyl 7 8 dihydropteridine diphosphate - + H+ + AMP | cytosol | - | HP1036 | -
FOLD3: Dihydropteroate synthase | M 2 Amino 4 hydroxy 6 hydroxymethyl 7 8 dihydropteridine diphosphate - + 4-Aminobenzoate → Diphosphate + Dihydropteroate | cytosol | 2.5.1.15 | HP1232 | -
MTHFD: methylenetetrahydrofolate dehydrogenase (NADP) | 5,10-Methylenetetrahydrofolate + NADP+ ⇌ NADPH + 5,10-Methenyltetrahydrofolate | cytosol | 1.5.1.5 | HP0577 | -
MTHFC: methenyltetrahydrofolate cyclohydrolase | H2O + 5,10-Methenyltetrahydrofolate ⇌ H+ + 10-Formyltetrahydrofolate | cytosol | 1.5.1.15, 3.5.4.9 | HP0577 | -
FTHFD: formyltetrahydrofolate deformylase | H2O + 10-Formyltetrahydrofolate → H+ + Formate + 5,6,7,8-Tetrahydrofolate | cytosol | 3.5.1.10 | HP1434 | -
FTHFLi: formate-tetrahydrofolate ligase | ATP + Formate + 5,6,7,8-Tetrahydrofolate → Phosphate + ADP + 10-Formyltetrahydrofolate | cytosol | 6.3.4.3 | HP0577 | -
MTHFR2: 5,10-methylenetetrahydrofolate reductase (NADH) | 5,10-Methylenetetrahydrofolate + 2 H+ + NADH → 5-Methyltetrahydrofolate + NAD+ | cytosol | 1.5.1.20 | - | -

Genes: HP1232, HP1434, HP0577, HP1036